One subsystem of AGORA2 Pseudomonas aeruginosa C3719, a genome-scale metabolic model of Pseudomonas aeruginosa C3719, version 2.01: 9 reactions and 16 genes.
Reactions are grouped by the subsystem they have in other AGORA2 strains.

reaction | equation | compartment | EC | gene rule | PMID
4 hydroxybenzoate carboxy lyase phenol forming | 4-hydroxybenzoate + H+ <-> CO2 + Phenol | cytoplasm | - | PACG_RS31410 | -
Aryl dialkyl phosphate hydrolase | Aryl dialkyl phosphate + H2O <-> Dialkyl phosphate + H+ + Phenol | cytoplasm | - | PACG_RS11145 or WP_003082688.1 | -
4-Nitrophenyl phosphate phosphohydrolase | 4-nitrophenyl phosphate(2-) + H2O -> H+ + phosphate + 4-Hydroxynitrobenzene, p-Nitrophenol | cytoplasm | 3.1.3.1, 3.1.3.2, 3.1.3.41 | WP_003118279.1 or WP_003112133.1 or PACG_RS20550 | -
ATP:anthranilate N-adenylyltransferase | anthranilate + ATP <-> N-Adenylylanthranilate + Diphosphate | cytoplasm | - | PACG_RS22230 | -
4-aminobenzoate,NADPH:oxygen oxidoreductase (1-hydroxylating, decarboxylating) | 4-Aminobenzoate + 2 H+ + NADPH + O2 -> 4-Aminophenol + CO2 + H2O + NADP+ | cytoplasm | - | PACG_RS24310 | -
4-aminobenzoate,NADH:oxygen oxidoreductase (1-hydroxylating, decarboxylating) | 4-Aminobenzoate + 2 H+ + NADH + O2 -> 4-Aminophenol + CO2 + H2O + NAD+ | cytoplasm | - | PACG_RS24310 | -
Acylamide aminohydrolase | Benzamide + H2O -> benzoate + Ammonium | cytoplasm | 3.5.1.4 | PACG_RS20895 or PACG_RS22905 or PACG_RS21930 | -
Digallate acylhydrolase | Digallate + H2O <-> 2 Gallate + H+ | cytoplasm | - | WP_003119699.1 or WP_004346523.1 or WP_003084070.1 | -
Mandelonitrile benzaldehyde-lyase | Benzaldehyde cyanohydrin <-> Benzaldehyde + hydrogen cyanide | cytoplasm | - | WP_003113440.1 or WP_003091412.1 | -

Subsystem: Aminobenzoate degradation